Plant polysaccharide degradation in Lachnospiraceae bacterium sp. 5_1_63FAA
Subsystem of AGORA 1.03 Lachnospiraceae bacterium sp. 5_1_63FAA, a genome-scale metabolic model of Lachnospiraceae bacterium sp. 5_1_63FAA. It holds 5 reactions and 6 genes.

- H2O + mannotriose (beta-1,4) <=> D-Galactose + Melibiose in the cytosol. Alpha-galactosidase (EC 3.2.1.22), encoded by 658089.3.peg.1747.
- H2O + Stachyose <=> D-Galactose + Raffinose in the cytosol. a-galactosidase (stachyose), encoded by 658089.3.peg.1747.
- H2O + Raffinose => D-Galactose + Sucrose in the cytosol. Raffinose galactohydrolase (EC 3.2.1, 3.2.1.22), encoded by 658089.3.peg.1747.
- H2O + Raffinose => D-Fructose + Melibiose in the cytosol. raffinose hydrolyzing enzyme (EC 3.2.1.26), encoded by (658089.3.peg.1153 and 658089.3.peg.2326) or (658089.3.peg.2004 and 658089.3.peg.2005 and 658089.3.peg.2008).
- H2O + Melibiose => D-Galactose + D-glucose in the cytosol. a-galactosidase (melibiose) (EC 3.2.1.22), encoded by 658089.3.peg.1747.